One subsystem of KBase model GCF_000021745.1, a genome-scale metabolic model of Methylocella silvestris BL2: 3 reactions and 3 genes.
The model file names no subsystems; reactions are grouped by the subsystem or pathway that their identifiers have in BiGG, VMH, KEGG or MetaCyc, so a group may be only a fragment of its pathway.

- 2 Geranylgeranyl diphosphate -> PPi + H+ + Prephytoene diphosphate in the cytosol. Geranylgeranyl-diphosphate:geranylgeranyl-diphosphate geranylgeranyltransferase (EC 2.5.1.32, 2.5.1.99), encoded by MSIL_RS14530 and MSIL_RS16500 and MSIL_RS10560.
- Prephytoene diphosphate -> PPi + H+ + 15-cis-Phytoene in the cytosol. prephytoene diphosphate:geranylgeranyl-diphosphate geranylgeranyltransferase (EC 2.5.1.32), encoded by MSIL_RS14530 and MSIL_RS16500 and MSIL_RS10560.
- Prephytoene diphosphate -> PPi + H+ + Phytoene in the cytosol. prephytoene diphosphate:geranylgeranyl-diphosphate geranylgeranyltransferase (EC 2.5.1.32), encoded by MSIL_RS14530 and MSIL_RS16500 and MSIL_RS10560.

Subsystem: Carotenoid biosynthesis